One subsystem of AGORA2 Klebsiella pneumoniae subsp pneumoniae KPNIH14, a genome-scale metabolic model of Klebsiella pneumoniae subsp pneumoniae KPNIH14, version 2.01: 10 reactions and 9 genes.
Reactions are grouped by the subsystem they have in other AGORA2 strains.

- Apigenin 7-O-beta-D-glucoside + UDP-apiose ⇌ Apigenin 7-O-[beta-D-apiosyl-(1->2)-beta-D-glucoside] + H+ + UDP in the cytoplasm. UDP-apiose:apigenin 7-O-beta-D-glucoside 2-O-beta-D-apiofuranosyltransferase, encoded by KPNIH14_RS26295.
- Arabinotriose + 2 H2O → 3 L-arabinose in the periplasm. arabinotriose arabinosidase, periplasmatic, no gene assigned.
- L-arabinose + ATP ⇌ ADP + beta-L-Arabinose 1-phosphate in the cytoplasm. ATP:L-arabinose 1-phosphotransferase, encoded by KPNIH14_RS10750 or WP_002882885.1.
- H2O + Stachyose ⇌ D-Galactose + Raffinose in the cytoplasm. a-galactosidase (stachyose) (EC 3.2.1.22), encoded by WP_004151861.1 or KPNIH14_RS12625 or KPNIH14_RS10800.
- H2O + Raffinose → D-Galactose + Sucrose in the cytoplasm. Raffinose galactohydrolase (EC 3.2.1.22), encoded by WP_004151861.1 or KPNIH14_RS12625 or KPNIH14_RS10800.
- H2O + Sucrose → D-Fructose + D-glucose in the cytoplasm. sucrose hydrolyzing enzyme (EC 3.2.1.26), no gene assigned.
- H2O + Raffinose → D-Fructose + Melibiose in the cytoplasm. raffinose hydrolyzing enzyme (EC 3.2.1.26), no gene assigned.
- H2O + Melibiose → D-Galactose + D-glucose in the cytoplasm. a-galactosidase (melibiose) (EC 3.2.1.22), encoded by KPNIH14_RS10800 or KPNIH14_RS12625 or WP_004151861.1.
- Benzaldehyde cyanohydrin + Vicianose ⇌ H2O + (R)-Vicianin in the cytoplasm. Vicianin hydrolase, encoded by KPNIH14_RS14890 or KPNIH14_RS07840 or KPNIH14_RS04550.
- 4 H2O + Xylooligosaccharide, xylotetraose → 4 aldehydo-D-xylose in the cytoplasm. Xylotetraose degradation, no gene assigned.

Subsystem: Plant polysaccharide degradation